Fatty acid oxidation in Escherichia coli MS 69 1
Subsystem of AGORA2 Escherichia coli MS 69 1, a genome-scale metabolic model of Escherichia coli MS 69 1, version 2.01. It holds 21 reactions and 25 genes.

1. acetyl-CoA C-acyltransferase (butanoyl-CoA) (r), EC 2.3.1.16
   Acetyl-CoA + Butanoyl-CoA <-> 3-Oxohexanoyl-CoA + CoA  (cytosol)
   Genes: (HMPREF9534_RS11480 or WP_000531923.1 or HMPREF9534_RS07620) or (HMPREF9534_RS11480 or WP_000786551.1 or WP_001206184.1 or HMPREF9534_RS00355 or HMPREF9534_RS07620 or WP_000656041.1)

2. acetyl-CoA C-acyltransferase (hexanoyl-CoA) (r), EC 2.3.1.16
   Acetyl-CoA + Hexanoyl-CoA (n-C6:0CoA) <-> 3-Oxooctanoyl-CoA + CoA  (cytosol)
   Genes: HMPREF9534_RS11480 or HMPREF9534_RS07620 or WP_000531923.1

3. acetyl-CoA C-acyltransferase (octanoyl-CoA) (r), EC 2.3.1.16
   Acetyl-CoA + Octanoyl-CoA (n-C8:0CoA) <-> 3-Oxodecanoyl-CoA + CoA  (cytosol)
   Genes: HMPREF9534_RS11480 or HMPREF9534_RS07620 or WP_000531923.1

4. acetyl-CoA C-acyltransferase (decanoyl-CoA) (r), EC 2.3.1.16
   Acetyl-CoA + Decanoyl-CoA (n-C10:0CoA) <-> 3-Oxododecanoyl-CoA + CoA  (cytosol)
   Genes: HMPREF9534_RS11480 or WP_000531923.1 or HMPREF9534_RS07620

5. acetyl-CoA C-acyltransferase (dodecanoyl-CoA) (r), EC 2.3.1.16
   Acetyl-CoA + Dodecanoyl-CoA (n-C12:0CoA) <-> 3-Oxotetradecanoyl-CoA + CoA  (cytosol)
   Genes: HMPREF9534_RS07620 or WP_000531923.1 or HMPREF9534_RS11480

6. acetyl-CoA C-acyltransferase (tetradecanoyl-CoA) (r), EC 2.3.1.16
   Acetyl-CoA + Tetradecanoyl-CoA (n-C14:0CoA) <-> 3-oxopalmitoyl-CoA(4-) + CoA  (cytosol)
   Genes: HMPREF9534_RS11480 or WP_000531923.1 or HMPREF9534_RS07620

7. O-Acylcarnitine acylhydrolase
   H2O + O-Acylcarnitine <-> R total + L-Carnitine + H+  (cytosol)
   Genes: HMPREF9534_RS15865 or WP_000815432.1

8. crotonobetainyl-CoA: carnitine CoA transferase, EC 2.8.3.21
   L-Carnitine + crotonobetainyl-CoA <-> L-Carnitinyl-CoA + crotonobetaine  (cytosol)
   Genes: HMPREF9534_RS18360

9. Butyrobetainyl-CoA conversion to crotonobetainyl-CoA
   gamma-butyrobetainyl-CoA + NAD+ <-> crotonobetainyl-CoA + H+ + NADH  (cytosol)

10. Acylcoa Hydrolase, Cis, Cis-11, 14-Eicosadienoyl Coenzyme A
   cis,cis-11,14-eicosadienoyl-CoA + H2O -> CoA + Cis,Cis-11,14-Eicosadienoic Acid + H+  (cytosol)
   Genes: HMPREF9534_RS04720 or WP_000419034.1 or WP_000425470.1 or HMPREF9534_RS14950

11. (13Z,16Z)-Docosadi-13,16-enoyl-CoA hydrolase
   (13Z,16Z)-Docosadi-13,16-enoyl-CoA + H2O <-> CoA + 13,16-Docosadienoic acid + 2 H+  (cytosol)
   Genes: WP_000425470.1 or WP_000419034.1 or HMPREF9534_RS14950 or HMPREF9534_RS04720

12. fatty-acyl-ACP hydrolase, EC 3.1.2.21
   H2O + Octanoyl-ACP (n-C8:0ACP) -> acyl carrier protein + H+ + octanoate (n-C8:0)  (cytosol)
   Genes: HMPREF9534_RS14950 or WP_000425470.1 or WP_000419034.1 or HMPREF9534_RS04720

13. Acetyl Coenzyme A Acp Transacylase, EC 2.3.1.38
   acyl carrier protein + Acetyl-CoA <-> Acetyl-ACP + CoA  (cytosol)
   Genes: HMPREF9534_RS09480 and HMPREF9534_RS09460

14. fatty-acyl-ACP hydrolase
   Decanoyl-ACP (n-C10:0ACP) + H2O <-> acyl carrier protein + caprate + H+  (cytosol)
   Genes: WP_000425470.1 or WP_000419034.1 or HMPREF9534_RS14950 or HMPREF9534_RS04720

15. Malonyl Coenzyme A-Acp Transacylase, EC 2.3.1.85
   acyl carrier protein + Malonyl-CoA <-> CoA + Malonyl-[acyl-carrier protein]  (cytosol)
   Genes: HMPREF9534_RS09475 or WP_000191358.1

16. (3S)-3-Hydroxyacyl-CoA:NAD+ oxidoreductase
   (S)-3-Hydroxyacyl-CoA + NAD+ <-> 3-Oxoacyl-CoA + H+ + NADH  (cytosol)
   Genes: HMPREF9534_RS07625 or HMPREF9534_RS04330

17. Palmitoyl Coenzyme A Hydrolase, EC 3.1.2.2
   clupanodonyl CoA + H2O -> clupanodonic acid + CoA + H+  (cytosol)
   Genes: HMPREF9534_RS04720 or WP_000425470.1 or HMPREF9534_RS14950 or WP_000419034.1

18. Palmitoyl Coenzyme A Hydrolase, EC 3.1.2.2
   11Z,14Z,17Z-Eicosatrienoyl Coenzyme A + H2O -> 11,14,17-Eicosatrienoic acid + CoA + H+  (cytosol)
   Genes: WP_000419034.1 or WP_000425470.1 or HMPREF9534_RS14950 or HMPREF9534_RS04720

19. Palmitoyl Coenzyme A Hydrolase, EC 3.1.2.2
   adrenyl coenzyme A + H2O -> adrenic acid + CoA + H+  (cytosol)
   Genes: HMPREF9534_RS04720 or WP_000419034.1 or WP_000425470.1 or HMPREF9534_RS14950

20. Palmitoyl-CoA:retinol O-acyltransferase
   O2 + Palmitoyl-CoA (n-C16:0CoA) + All-trans-Retinol -> Retinyl Palmitate + CoA + H2O  (cytosol)
   Genes: WP_000086716.1 or WP_000582995.1 or HMPREF9534_RS07840

21. (5-Glutamyl)-Peptide:Amino-Acid 5-Glutamyltransferase Arachidonic Acid Metabolism, EC 3.4.19.14
   H2O + leukotriene C4(2-) <-> L-glutamate + Leukotriene D4  (cytosol)
   Genes: WP_000568445.1 or WP_000513803.1